2-Oxocarboxylic acid metabolism - Salinibacter ruber DSM 13855
KEGG pathway sru01210
Organism: Salinibacter ruber DSM 13855 (Prokaryotes > Bacteria > Rhodothermota > Salinibacter)
The steps and any description are KEGG's general ones. This genome's genes are matched to them by orthology.
Class: Pathway map

Valine/isoleucine biosynthesis, pyruvate => valine / 2-oxobutanoate => isoleucine (module M00019, complete in this genome):
1. Pyruvate => (S)-2-Acetolactate. (S)-2-Acetolactate + CO2 <=> 2 Pyruvate (R00226, EC 2.2.1.6). Catalysed by acetolactate synthase I/II/III large subunit: ilvB (SRU_2145); acetolactate synthase I/III small subunit: SRU_2146.
2. (S)-2-Acetolactate <=> 3-Hydroxy-3-methyl-2-oxobutanoic acid (R05071, EC 1.1.1.86). Catalysed by ketol-acid reductoisomerase: ilvC (SRU_2147).
3. 3-Hydroxy-3-methyl-2-oxobutanoic acid => (R)-2,3-Dihydroxy-3-methylbutanoate. (R)-2,3-Dihydroxy-3-methylbutanoate + NADP+ <=> 3-Hydroxy-3-methyl-2-oxobutanoic acid + NADPH + H+ (R04440, EC 1.1.1.86). Catalysed by ketol-acid reductoisomerase: ilvC.
- Alternative to steps 2-3: (S)-2-Acetolactate => (R)-2,3-Dihydroxy-3-methylbutanoate. (R)-2,3-Dihydroxy-3-methylbutanoate + NADP+ <=> (S)-2-Acetolactate + NADPH + H+ (R04439, EC 1.1.1.86). Catalysed by ketol-acid reductoisomerase: ilvC.
4. (R)-2,3-Dihydroxy-3-methylbutanoate => 3-Methyl-2-oxobutanoic acid. (R)-2,3-Dihydroxy-3-methylbutanoate <=> 3-Methyl-2-oxobutanoic acid + H2O (R04441, EC 4.2.1.9). Catalysed by dihydroxy-acid dehydratase: ilvD (SRU_2153).
5. 3-Methyl-2-oxobutanoic acid <=> L-Valine. L-Valine + 2-Oxoglutarate <=> 3-Methyl-2-oxobutanoic acid + L-Glutamate (R01214, EC 2.6.1.42). Catalysed by branched-chain amino acid aminotransferase: ilvE (SRU_2317).
6. New starting compound: 2-Oxobutanoate => (S)-2-Aceto-2-hydroxybutanoate. Pyruvate + 2-Oxobutanoate <=> (S)-2-Aceto-2-hydroxybutanoate + CO2 (R08648, EC 2.2.1.6). Catalysed by acetolactate synthase I/II/III large subunit: ilvB; acetolactate synthase I/III small subunit: SRU_2146.
7. (S)-2-Aceto-2-hydroxybutanoate <=> (R)-3-Hydroxy-3-methyl-2-oxopentanoate (R05069, EC 1.1.1.86). Catalysed by ketol-acid reductoisomerase: ilvC.
8. (R)-3-Hydroxy-3-methyl-2-oxopentanoate => (R)-2,3-Dihydroxy-3-methylpentanoate. (R)-2,3-Dihydroxy-3-methylpentanoate + NADP+ <=> (R)-3-Hydroxy-3-methyl-2-oxopentanoate + NADPH + H+ (R05068, EC 1.1.1.86). Catalysed by ketol-acid reductoisomerase: ilvC.
9. (R)-2,3-Dihydroxy-3-methylpentanoate => (S)-3-Methyl-2-oxopentanoic acid. (R)-2,3-Dihydroxy-3-methylpentanoate <=> (S)-3-Methyl-2-oxopentanoic acid + H2O (R05070, EC 4.2.1.9). Catalysed by dihydroxy-acid dehydratase: ilvD.
10. (S)-3-Methyl-2-oxopentanoic acid <=> L-Isoleucine. L-Isoleucine + 2-Oxoglutarate <=> (S)-3-Methyl-2-oxopentanoic acid + L-Glutamate (R02199, EC 2.6.1.42). Catalysed by branched-chain amino acid aminotransferase: ilvE.

Citrate cycle, first carbon oxidation, oxaloacetate => 2-oxoglutarate (module M00010, complete in this genome):
1. Oxaloacetate + Acetyl-CoA => Citrate. Citrate + CoA <=> Acetyl-CoA + H2O + Oxaloacetate (R00351, EC 2.3.3.1, 2.3.3.5). Catalysed by citrate synthase: citA (SRU_0488).
2. Citrate => Isocitrate. Citrate <=> cis-Aconitate + H2O (R01325, EC 4.2.1.3). Catalysed by aconitate hydratase: SRU_1477, acnA (SRU_1866). Then: Isocitrate <=> cis-Aconitate + H2O (R01900, EC 4.2.1.3). Catalysed by aconitate hydratase: SRU_1477, acnA. Alternatively: Citrate <=> Isocitrate (R01324, EC 4.2.1.3). Catalysed by aconitate hydratase: SRU_1477, acnA.
3. Isocitrate => 2-Oxoglutarate. Isocitrate + NADP+ <=> Oxalosuccinate + NADPH + H+ (R01899, EC 1.1.1.42). Catalysed by isocitrate dehydrogenase: icd (SRU_1973). Then: Oxalosuccinate <=> 2-Oxoglutarate + CO2 (R00268, EC 1.1.1.42). Catalysed by isocitrate dehydrogenase: icd. Alternatively: Isocitrate + NADP+ <=> 2-Oxoglutarate + CO2 + NADPH + H+ (R00267, EC 1.1.1.42). Catalysed by isocitrate dehydrogenase: icd. Alternatively: Isocitrate + NAD+ <=> 2-Oxoglutarate + CO2 + NADH + H+ (R00709, EC 1.1.1.41). Catalysed by isocitrate dehydrogenase (NAD+): SRU_1677.

Leucine biosynthesis, 2-oxoisovalerate => 2-oxoisocaproate (module M00432, complete in this genome):
1. 3-Methyl-2-oxobutanoic acid + Acetyl-CoA => alpha-Isopropylmalate. alpha-Isopropylmalate + CoA <=> Acetyl-CoA + 3-Methyl-2-oxobutanoic acid + H2O (R01213, EC 2.3.3.13). Catalysed by 2-isopropylmalate synthase: leuA (SRU_2149), SRU_2154.
2. alpha-Isopropylmalate => (2R,3S)-3-Isopropylmalate. alpha-Isopropylmalate <=> 2-Isopropylmaleate + H2O (R03968, EC 4.2.1.33). Catalysed by 3-isopropylmalate/(R)-2-methylmalate dehydratase large subunit: leuC (SRU_2150); 3-isopropylmalate/(R)-2-methylmalate dehydratase small subunit: leuD (SRU_2152). Then: (2R,3S)-3-Isopropylmalate <=> 2-Isopropylmaleate + H2O (R04001, EC 4.2.1.33). Catalysed by 3-isopropylmalate/(R)-2-methylmalate dehydratase large subunit: leuC; 3-isopropylmalate/(R)-2-methylmalate dehydratase small subunit: leuD.
3. (2R,3S)-3-Isopropylmalate => 4-Methyl-2-oxopentanoate. (2R,3S)-3-Isopropylmalate + NAD+ <=> (2S)-2-Isopropyl-3-oxosuccinate + NADH + H+ (R04426, EC 1.1.1.85). Catalysed by 3-isopropylmalate dehydrogenase: leuB (SRU_2148). Then: 4-Methyl-2-oxopentanoate + CO2 <=> (2S)-2-Isopropyl-3-oxosuccinate (R01652). Non-enzymatic.

Ornithine biosynthesis, glutamate => ornithine (module M00028, partly present):
1. L-Glutamate => N-Acetyl-L-glutamate. Reaction R00259. No gene is listed for this step.
2. N-Acetyl-L-glutamate => N-Acetyl-L-glutamate 5-phosphate. ATP + N-Acetyl-L-glutamate <=> ADP + N-Acetyl-L-glutamate 5-phosphate (R02649, EC 2.7.2.8). Catalysed by acetylglutamate kinase: argB (SRU_1732), argB (SRU_2219).
3. N-Acetyl-L-glutamate 5-phosphate => N-Acetyl-L-glutamate 5-semialdehyde. Reaction R03443. No gene is listed for this step.
4. N-Acetyl-L-glutamate 5-semialdehyde => N-Acetylornithine. N-Acetylornithine + 2-Oxoglutarate <=> N-Acetyl-L-glutamate 5-semialdehyde + L-Glutamate (R02283, EC 2.6.1.11). Catalysed by acetylornithine/N-succinyldiaminopimelate aminotransferase: SRU_2217.
5. N-Acetylornithine => L-Ornithine. N-Acetylornithine + H2O <=> Acetate + L-Ornithine (R00669, EC 3.5.1.16). Catalysed by acetylornithine deacetylase: SRU_2220.

Isoleucine biosynthesis, pyruvate => 2-oxobutanoate (module M00535, partly present):
1. Pyruvate => (R)-2-Methylmalate. Reaction R07399. No gene is listed for this step.
2. (R)-2-Methylmalate => 2-Methylmaleate. (R)-2-Methylmalate <=> 2-Methylmaleate + H2O (R03896, EC 4.2.1.35). Catalysed by 3-isopropylmalate/(R)-2-methylmalate dehydratase large subunit: leuC; 3-isopropylmalate/(R)-2-methylmalate dehydratase small subunit: leuD.
3. 2-Methylmaleate => D-erythro-3-Methylmalate. 2-Methylmaleate + H2O <=> D-erythro-3-Methylmalate (R03898, EC 4.2.1.35). Catalysed by 3-isopropylmalate/(R)-2-methylmalate dehydratase large subunit: leuC; 3-isopropylmalate/(R)-2-methylmalate dehydratase small subunit: leuD.
4. D-erythro-3-Methylmalate => 2-Oxobutanoate. 2-Oxobutanoate + CO2 + NADH + H+ <=> D-erythro-3-Methylmalate + NAD+ (R00994, EC 1.1.1.85). Catalysed by 3-isopropylmalate dehydrogenase: leuB.

Further reactions:
- L-Aspartate => 4-Phospho-L-aspartate. ATP + L-Aspartate <=> ADP + 4-Phospho-L-aspartate (R00480, EC 2.7.2.4). Catalysed by aspartate kinase: lysC (SRU_0481), lysC (SRU_1745).
- 4-Phospho-L-aspartate => L-Aspartate 4-semialdehyde. L-Aspartate 4-semialdehyde + Orthophosphate + NADP+ <=> 4-Phospho-L-aspartate + NADPH + H+ (R02291, EC 1.2.1.11). Catalysed by aspartate-semialdehyde dehydrogenase: asd (SRU_1838).
- Links 2-Oxoglutarate + L-Phenylalanine and L-Glutamate + Phenylpyruvate. L-Phenylalanine + 2-Oxoglutarate <=> Phenylpyruvate + L-Glutamate (R00694, EC 2.6.1.1). Catalysed by aspartate aminotransferase: SRU_0938.
- Links 2-Oxoglutarate + L-Tyrosine and L-Glutamate + 3-(4-Hydroxyphenyl)pyruvate. L-Tyrosine + 2-Oxoglutarate <=> 3-(4-Hydroxyphenyl)pyruvate + L-Glutamate (R00734, EC 2.6.1.1). Catalysed by aspartate aminotransferase: SRU_0938.
- 2-Oxoglutarate => Succinyl-CoA. 2 Reduced ferredoxin + Succinyl-CoA + CO2 + 2 H+ <=> 2 Oxidized ferredoxin + 2-Oxoglutarate + CoA (R01197, EC 1.2.7.11, 1.2.7.3). Catalysed by 2-oxoglutarate/2-oxoacid ferredoxin oxidoreductase subunit alpha: SRU_0423; 2-oxoglutarate/2-oxoacid ferredoxin oxidoreductase subunit beta: SRU_0424.
- 2-Oxoglutarate => Succinyl-CoA. 2-Oxoglutarate + CoA + NAD+ <=> Succinyl-CoA + CO2 + NADH + H+ (R08549, EC 1.2.1.105). Catalysed by dihydrolipoyl dehydrogenase: lpdA (SRU_1603); multifunctional 2-oxoglutarate metabolism enzyme: sucA (SRU_1173).
- 2-Oxoadipate => Glutaryl-CoA. 2-Oxoadipate + CoA + NAD+ <=> Glutaryl-CoA + CO2 + NADH + H+ (R01933, EC 1.2.1.-). Catalysed by dihydrolipoyl dehydrogenase: lpdA.
- Pyruvate => Acetyl-CoA. Pyruvate + CoA + NAD+ <=> Acetyl-CoA + CO2 + NADH + H+ (R00209, EC 1.2.1.104). Catalysed by pyruvate dehydrogenase E1 component subunit alpha: SRU_1971; pyruvate dehydrogenase E1 component subunit beta: SRU_1970; dihydrolipoyl dehydrogenase: lpdA; pyruvate dehydrogenase E2 component (dihydrolipoyllysine-residue acetyltransferase): SRU_0811, SRU_1969.
- Pyruvate => Acetyl-CoA. 2 Reduced ferredoxin + Acetyl-CoA + CO2 + 2 H+ <=> 2 Oxidized ferredoxin + Pyruvate + CoA (R01196, EC 1.2.7.11). Catalysed by 2-oxoglutarate/2-oxoacid ferredoxin oxidoreductase subunit alpha: SRU_0423; 2-oxoglutarate/2-oxoacid ferredoxin oxidoreductase subunit beta: SRU_0424.
- 3-Methyl-2-oxobutanoic acid => 2-Methylpropanoyl-CoA. 3-Methyl-2-oxobutanoic acid + CoA + NAD+ <=> 2-Methylpropanoyl-CoA + CO2 + NADH + H+ (R01210, EC 1.2.1.25). Catalysed by dihydrolipoyl dehydrogenase: lpdA; 2-oxoisovalerate dehydrogenase E1 component: SRU_0576, SRU_1966.
- 2-Oxobutanoate <=> (S)-2-Aminobutanoate. (S)-2-Aminobutanoate + 2-Oxoglutarate <=> 2-Oxobutanoate + L-Glutamate (R10991, EC 2.6.1.42). Catalysed by branched-chain amino acid aminotransferase: ilvE.
- (S)-3-Methyl-2-oxopentanoic acid => (S)-2-Methylbutanoyl-CoA. (S)-3-Methyl-2-oxopentanoic acid + CoA + NAD+ <=> (S)-2-Methylbutanoyl-CoA + CO2 + NADH + H+ (R03171, EC 1.2.1.25). Catalysed by dihydrolipoyl dehydrogenase: lpdA; 2-oxoisovalerate dehydrogenase E1 component: SRU_0576, SRU_1966.
- Oxaloacetate <=> L-Aspartate. L-Aspartate + 2-Oxoglutarate <=> Oxaloacetate + L-Glutamate (R00355, EC 2.6.1.1). Catalysed by aspartate aminotransferase: SRU_0938.
- alpha-Isopropylmalate => (2R,3S)-3-Isopropylmalate. (2R,3S)-3-Isopropylmalate <=> alpha-Isopropylmalate (R10170, EC 4.2.1.33). Catalysed by 3-isopropylmalate/(R)-2-methylmalate dehydratase large subunit: leuC; 3-isopropylmalate/(R)-2-methylmalate dehydratase small subunit: leuD.
- (2R,3S)-3-Isopropylmalate => 4-Methyl-2-oxopentanoate. (2R,3S)-3-Isopropylmalate + NAD+ <=> 4-Methyl-2-oxopentanoate + CO2 + NADH + H+ (R10052, EC 1.1.1.85). Catalysed by 3-isopropylmalate dehydrogenase: leuB.
- 4-Methyl-2-oxopentanoate <=> L-Leucine. L-Leucine + 2-Oxoglutarate <=> 4-Methyl-2-oxopentanoate + L-Glutamate (R01090, EC 2.6.1.42). Catalysed by branched-chain amino acid aminotransferase: ilvE.
- 4-Methyl-2-oxopentanoate => 3-Methylbutanoyl-CoA. 4-Methyl-2-oxopentanoate + CoA + NAD+ <=> 3-Methylbutanoyl-CoA + CO2 + NADH + H+ (R01651, EC 1.2.1.25). Catalysed by dihydrolipoyl dehydrogenase: lpdA; 2-oxoisovalerate dehydrogenase E1 component: SRU_0576, SRU_1966.
- 2-(2'-Methylthio)ethylmalic acid <=> 3-(2'-Methylthio)ethylmalic acid (R08620, EC 4.2.1.170). Catalysed by 3-isopropylmalate/(R)-2-methylmalate dehydratase large subunit: leuC.
- Links 2-Oxo-5-methylthiopentanoic acid and Homomethionine. 2-Oxo-5-methylthiopentanoic acid + L-Amino acid <=> Homomethionine + 2-Oxo acid (R08622, EC 2.6.1.-). Catalysed by branched-chain amino acid aminotransferase: ilvE.
- 2-(3'-Methylthio)propylmalic acid <=> 3-(3'-Methylthio)propylmalic acid (R08624, EC 4.2.1.170). Catalysed by 3-isopropylmalate/(R)-2-methylmalate dehydratase large subunit: leuC.
- Links 2-Oxo-6-methylthiohexanoic acid and Dihomomethionine. 2-Oxo-6-methylthiohexanoic acid + L-Amino acid <=> Dihomomethionine + 2-Oxo acid (R08626, EC 2.6.1.-). Catalysed by branched-chain amino acid aminotransferase: ilvE.
- 2-(4'-Methylthio)butylmalic acid <=> 3-(4'-Methylthio)butylmalic acid (R08628, EC 4.2.1.170). Catalysed by 3-isopropylmalate/(R)-2-methylmalate dehydratase large subunit: leuC.
- 2-(5'-Methylthio)pentylmalic acid <=> 3-(5'-Methylthio)pentylmalic acid (R08634, EC 4.2.1.170). Catalysed by 3-isopropylmalate/(R)-2-methylmalate dehydratase large subunit: leuC.
- 2-(6'-Methylthio)hexylmalic acid <=> 3-(6'-Methylthio)hexylmalic acid (R08641, EC 4.2.1.170). Catalysed by 3-isopropylmalate/(R)-2-methylmalate dehydratase large subunit: leuC.
- 2-(7'-Methylthio)heptylmalic acid <=> 3-(7'-Methylthio)heptylmalic acid (R08645, EC 4.2.1.170). Catalysed by 3-isopropylmalate/(R)-2-methylmalate dehydratase large subunit: leuC.

Modules complete in this genome:
- Valine/isoleucine biosynthesis, pyruvate => valine / 2-oxobutanoate => isoleucine (M00019)
- Citrate cycle, first carbon oxidation, oxaloacetate => 2-oxoglutarate (M00010)
- Citrate cycle, second carbon oxidation, 2-oxoglutarate => oxaloacetate (M00011)
- Leucine biosynthesis, 2-oxoisovalerate => 2-oxoisocaproate (M00432)
- Pyruvate oxidation, pyruvate => acetyl-CoA (M00307)
